One subsystem of AGORA 1.03 Rhodococcus equi NBRC 101255 = C 701, a genome-scale metabolic model of Rhodococcus equi NBRC 101255 = C 701: 9 reactions and 23 genes.

1. acetyl-CoA C-acyltransferase (butanoyl-CoA) (r), EC 2.3.1.16, 2.3.1.9
   Acetyl-CoA + Butanoyl-CoA ⇌ 3-Oxohexanoyl-CoA + CoA  (cytosol)
   Genes: g.208134.CDS.718 or (g.208134.CDS.1772 or g.208134.CDS.4140 or g.208134.CDS.4832 or g.208134.CDS.4802 or g.208134.CDS.4758 or g.208134.CDS.1164 or g.208134.CDS.921 or g.208134.CDS.2327 or g.208134.CDS.1803 or g.208134.CDS.2356 or g.208134.CDS.640 or g.208134.CDS.4664 or g.208134.CDS.4763 or g.208134.CDS.778) or (g.208134.CDS.1772 or g.208134.CDS.4140 or g.208134.CDS.4832 or g.208134.CDS.4802 or g.208134.CDS.4758 or g.208134.CDS.1164 or g.208134.CDS.921 or g.208134.CDS.1803 or g.208134.CDS.2356 or g.208134.CDS.3563 or g.208134.CDS.778)

2. acetyl-CoA C-acyltransferase (hexanoyl-CoA) (r), EC 2.3.1.9
   Acetyl-CoA + Hexanoyl-CoA (n-C6:0CoA) ⇌ 3-Oxooctanoyl-CoA + CoA  (cytosol)
   Genes: g.208134.CDS.718 or (g.208134.CDS.2356 or g.208134.CDS.640 or g.208134.CDS.4664 or g.208134.CDS.4763 or g.208134.CDS.778 or g.208134.CDS.1772 or g.208134.CDS.4832 or g.208134.CDS.4140 or g.208134.CDS.4758 or g.208134.CDS.4802 or g.208134.CDS.921 or g.208134.CDS.1164 or g.208134.CDS.1803 or g.208134.CDS.2327)

3. acetyl-CoA C-acyltransferase (octanoyl-CoA) (r), EC 2.3.1.16, 2.3.1.9
   Acetyl-CoA + Octanoyl-CoA (n-C8:0CoA) ⇌ 3-Oxodecanoyl-CoA + CoA  (cytosol)
   Genes: g.208134.CDS.718 or (g.208134.CDS.640 or g.208134.CDS.2356 or g.208134.CDS.4763 or g.208134.CDS.778 or g.208134.CDS.4664 or g.208134.CDS.4832 or g.208134.CDS.4140 or g.208134.CDS.1772 or g.208134.CDS.1164 or g.208134.CDS.921 or g.208134.CDS.2327 or g.208134.CDS.1803 or g.208134.CDS.4758 or g.208134.CDS.4802)

4. acetyl-CoA C-acyltransferase (decanoyl-CoA) (r), EC 2.3.1.9
   Acetyl-CoA + Decanoyl-CoA (n-C10:0CoA) ⇌ 3-Oxododecanoyl-CoA + CoA  (cytosol)
   Genes: g.208134.CDS.718 or (g.208134.CDS.2356 or g.208134.CDS.640 or g.208134.CDS.4664 or g.208134.CDS.4763 or g.208134.CDS.778 or g.208134.CDS.1772 or g.208134.CDS.4140 or g.208134.CDS.4832 or g.208134.CDS.4758 or g.208134.CDS.4802 or g.208134.CDS.921 or g.208134.CDS.1164 or g.208134.CDS.2327 or g.208134.CDS.1803)

5. acetyl-CoA C-acyltransferase (dodecanoyl-CoA) (r), EC 2.3.1.16, 2.3.1.9
   Acetyl-CoA + Dodecanoyl-CoA (n-C12:0CoA) ⇌ 3-Oxotetradecanoyl-CoA + CoA  (cytosol)
   Genes: g.208134.CDS.718 or (g.208134.CDS.1772 or g.208134.CDS.4140 or g.208134.CDS.4832 or g.208134.CDS.4758 or g.208134.CDS.4802 or g.208134.CDS.1164 or g.208134.CDS.921 or g.208134.CDS.1803 or g.208134.CDS.2327 or g.208134.CDS.2356 or g.208134.CDS.640 or g.208134.CDS.4664 or g.208134.CDS.4763 or g.208134.CDS.778)

6. acetyl-CoA C-acyltransferase (tetradecanoyl-CoA) (r), EC 2.3.1.155, 2.3.1.16, 2.3.1.9
   Acetyl-CoA + Tetradecanoyl-CoA (n-C14:0CoA) ⇌ 3-oxopalmitoyl-CoA(4-) + CoA  (cytosol)
   Genes: g.208134.CDS.718 or (g.208134.CDS.1772 or g.208134.CDS.4832 or g.208134.CDS.4140 or g.208134.CDS.4758 or g.208134.CDS.4802 or g.208134.CDS.921 or g.208134.CDS.1164 or g.208134.CDS.1803 or g.208134.CDS.2327 or g.208134.CDS.2356 or g.208134.CDS.640 or g.208134.CDS.4664 or g.208134.CDS.4763 or g.208134.CDS.778)

7. Acetyl Coenzyme A Carboxylase, EC 6.4.1.2
   Acetyl-CoA + ATP + Bicarbonate → ADP + H+ + Malonyl-CoA + phosphate  (cytosol)
   Genes: g.208134.CDS.3646

8. Malonyl Coenzyme A-Acp Transacylase, EC 2.3.1.-, 2.3.1.0, 2.3.1.39
   acyl carrier protein + Malonyl-CoA ⇌ CoA + Malonyl-[acyl-carrier protein]  (cytosol)
   Genes: g.208134.CDS.3637 or g.208134.CDS.318

9. Acetyl Coenzyme A Acp Transacylase, EC 2.3.1.-, 2.3.1.179, 2.3.1.180
   acyl carrier protein + Acetyl-CoA ⇌ Acetyl-ACP + CoA  (cytosol)
   Genes: (g.208134.CDS.4762 or g.208134.CDS.2679) and (g.208134.CDS.3340 or g.208134.CDS.3060)

Subsystem: Fatty acid oxidation